Pathway: C5-Branched dibasic acid metabolism - Stenotrophomonas sp. LM091
KEGG pathway slm00660
Organism: Stenotrophomonas sp. LM091 (Prokaryotes > Bacteria > other Gammaproteobacteria > Stenotrophomonas)
Projected from a reference pathway through KEGG orthologs, so not all of it need apply to this organism.
Class: Metabolism > Carbohydrate metabolism

Isoleucine biosynthesis, pyruvate => 2-oxobutanoate (module M00535, partly present):
Step 1: Pyruvate => (R)-2-Methylmalate. Reaction R07399. No gene is listed for this step.
Step 2: (R)-2-Methylmalate <=> 2-Methylmaleate. (R)-2-Methylmalate <=> 2-Methylmaleate + H2O (R03896, EC 4.2.1.35). Catalysed by 3-isopropylmalate/(R)-2-methylmalate dehydratase large subunit: BIZ42_06135; 3-isopropylmalate/(R)-2-methylmalate dehydratase small subunit: BIZ42_06140.
Step 3: 2-Methylmaleate <=> D-erythro-3-Methylmalate. 2-Methylmaleate + H2O <=> D-erythro-3-Methylmalate (R03898, EC 4.2.1.35). Catalysed by 3-isopropylmalate/(R)-2-methylmalate dehydratase large subunit: BIZ42_06135; 3-isopropylmalate/(R)-2-methylmalate dehydratase small subunit: BIZ42_06140.
Step 4: D-erythro-3-Methylmalate <=> 2-Oxobutanoate. 2-Oxobutanoate + CO2 + NADH + H+ <=> D-erythro-3-Methylmalate + NAD+ (R00994, EC 1.1.1.85). Catalysed by 3-isopropylmalate dehydrogenase: BIZ42_06145.

Further reactions:
- Pyruvate => Parapyruvate. Parapyruvate <=> 2 Pyruvate (R00008, EC 4.1.3.17). Catalysed by 4-hydroxy-4-methyl-2-oxoglutarate aldolase: BIZ42_18425.
- Pyruvate => (S)-2-Acetolactate. (S)-2-Acetolactate + CO2 <=> 2 Pyruvate (R00226, EC 2.2.1.6). Catalysed by acetolactate synthase I/II/III large subunit: BIZ42_00310, BIZ42_06115; acetolactate synthase II small subunit: BIZ42_06120.
- Itaconate <=> Itaconyl-CoA. ATP + Itaconate + CoA <=> ADP + Orthophosphate + Itaconyl-CoA (R02404, EC 6.2.1.5). Catalysed by succinyl-CoA synthetase alpha subunit: BIZ42_05425; succinyl-CoA synthetase beta subunit: BIZ42_05430.
